Organism: Saccharomyces cerevisiae
Category: Metabolite Pathway / Metabolic

Summary:
The biosynthesis of cardiolipin (CL) begins in the endoplasmic reticulum. Glycerone phosphate interacts with an NADPH resulting in the release of NADP and glycerol 3-phosphate. Glycerol 3-phosphate reacts with glycerol-3-phosphate O-acyltransferase resulting in the release of 1-acyl-sn-glycerol 3-phosphate (lysophosphatidic acid or LysoPA). The resulting compound reacts with an acyl-CoA via lysophosphatidate acyltransferase, resulting in the release of a phosphatidic acid (PA or 1,2-diacyl-sn-glycerol 3-phosphate). Phosphatidic acid is transported to the mitochondrial outer membrane. Once in, it gets transported into the mitochondrial inner membrane. The phosphatidic acid reacts with cytidine triphosphate through a phosphatidate cytidyltransferase resulting in the release of a CDP-diacylglycerol (CDP-DG). The resulting compound reacts with a glycerol 3-phosphate through a CDP-diacylglycerol-glycerol-3-phosphate 3-phosphatidyltransferase resulting in the release of cytidine monophosphate and phosphatidylglycerophosphate (PGP). PGP reacts with phosphatidylglycerophosphatase GEP4 resulting in the release of phosphatidylglycerol (PG). PG reacts with a CDP-DG through a cardiolipin synthase resulting in the release of CL and cytidine monophosphate. Cardiolipin remodelling begins with the removal of an acyl chain to form 1-monolysocardiolipin (1-MLCL) via the lipase Cld1p. This is followed by the enzyme Taz1p transferring an acyl chain from a phospholipid (e.g. phosphatidylcholine) to reform cardiolipin.

Reactions and transport:
1. Hydrogen Ion + Glycerone phosphate + NADPH => NADP + Glycerol 3-phosphate
2. (2E)-Hexadecenoyl-CoA + Glycerol 3-phosphate => Coenzyme A + 1-palmitoylglycerol 3-phosphate; catalysed by Glycerol-3-phosphate O-acyltransferase (GPT2, SCT1)
3. Palmityl-CoA + 1-palmitoylglycerol 3-phosphate => Coenzyme A + PA(14:1(9Z)/16:1(11Z)); catalysed by oleoyl-CoA: lysophosphatidate acyltransferase (LOA1, ALE1, TGL4, SLC1, TGL5)
4. Transport: PA(14:1(9Z)/16:1(11Z)) [Mitochondrial Outer Membrane] => PA(14:1(9Z)/16:1(11Z)) [Inner Membrane]; transporter: Ups1/Mdm35p heterodimer (UPS1, MDM35)
5. Transport: PA(14:1(9Z)/16:1(11Z)) [Endoplasmic Reticulum] => PA(14:1(9Z)/16:1(11Z)) [Mitochondrial Outer Membrane]; transporter: ERMES COMPLEX (MMM1, MDM12, MDM10, MDM34)
6. Cytidine triphosphate + Hydrogen Ion + PA(14:1(9Z)/16:1(11Z)) => Pyrophosphate + CDP-DG(14:1(9Z)/16:1(11Z)); catalysed by Phosphatidate cytidylyltransferase (CDS1, TAM41); EC 2.7.7.41
7. CDP-DG(14:1(9Z)/16:1(11Z)) + Glycerol 3-phosphate => Cytidine monophosphate + Hydrogen Ion + PGP(14:1(9Z)/16:1(11Z)); catalysed by CDP-diacylglycerol--glycerol-3-phosphate 3-phosphatidyltransferase (PGS1); EC 2.7.8.5
8. Water + PGP(14:1(9Z)/16:1(11Z)) => PG(14:1(9Z)/16:1(11Z)) + Phosphate; catalysed by Phosphatidylglycerophosphatase GEP4, mitochondrial (GEP4); EC 3.1.3.27
9. PG(14:1(9Z)/16:1(11Z)) + CDP-DG(18:0/18:0) => Cytidine monophosphate + Hydrogen Ion + CL(14:1(9Z)/16:1(11Z)/18:0/18:0); catalysed by Cardiolipin synthase (CMP-forming) (CRD1); EC 2.7.8.41
10. CL(14:1(9Z)/16:1(11Z)/18:0/18:0) => CL(14:1(9Z)/16:1(11Z)/18:0/18:0) (the change is not specified)
11. CL(14:1(9Z)/16:1(11Z)/18:0/18:0) => 1-MLCL(0:0/16:0/16:0/16:0); catalysed by lipase Cldp1 (CENPK1137D_3078)
12. 1-MLCL(0:0/16:0/16:0/16:0) => 2-MLCL(16:0/16:0/16:0/0:0)
13. 2-MLCL(16:0/16:0/16:0/0:0) => 2-MLCL(16:0/16:0/16:0/0:0) (the change is not specified)
14. 2-MLCL(16:0/16:0/16:0/0:0) => CL(14:1(9Z)/16:1(11Z)/18:0/18:0); catalysed by transacylase Taz1p (CENPK1137D_1833)

Proteins:
Glycerol-3-phosphate O-acyltransferase 2 (GPT2, P36148); Glycerol-3-phosphate O-acyltransferase 1 (SCT1, P32784); acyl-CoA:lyso-phospholipid acyltransferase (ALE1, Q08548); Probable 1-acyl-sn-glycerol-3-phosphate acyltransferase (SLC1, P33333); Lipase 4 (TGL4, P36165); Lysophosphatidic acid:oleoyl-CoA acyltransferase 1 (LOA1, Q06508); Lipase 5 (TGL5, Q12043); CDP-diacylglycerol--glycerol-3-phosphate 3-phosphatidyltransferase (PGS1, P25578); Phosphatidate cytidylyltransferase, mitochondrial (TAM41, P53230); Phosphatidylglycerophosphatase GEP4, mitochondrial (GEP4, P38812); Protein UPS1, mitochondrial (UPS1, Q05776); Mitochondrial distribution and morphology protein 34 (MDM34, P53083); Phosphatidate cytidylyltransferase (CDS1, P38221); Mitochondrial distribution and morphology protein 35 (MDM35, O60200); Maintenance of mitochondrial morphology protein 1 (MMM1, P41800); Mitochondrial distribution and morphology protein 10 (MDM10, P18409); Mitochondrial distribution and morphology protein 12 (MDM12, Q92328); Cardiolipin synthase (CMP-forming) (CRD1, Q07560); lipase Cldp1 (CENPK1137D_3078, N1P9W4); transacylase Taz1p (CENPK1137D_1833, N1NWI7)

Metabolites:
(2E)-Hexadecenoyl-CoA; 1-MLCL(0:0/16:0/16:0/16:0); 1-palmitoylglycerol 3-phosphate; 2-MLCL(16:0/16:0/16:0/0:0); CDP-DG(14:1(9Z)/16:1(11Z)); CDP-DG(18:0/18:0); CL(14:1(9Z)/16:1(11Z)/18:0/18:0); Coenzyme A; Cytidine monophosphate; Cytidine triphosphate; Glycerol 3-phosphate; Glycerone phosphate; Hydrogen Ion; NADP; NADPH; PA(14:1(9Z)/16:1(11Z)); PG(14:1(9Z)/16:1(11Z)); PGP(14:1(9Z)/16:1(11Z)); Palmityl-CoA; Phosphate; Pyrophosphate; Water

References:
PMID 8196651, PMID 7961476, PMID 15210723, PMID 7476212, PMID 8789261, PMID 9169874, PMID 11544256, PMID 8196765, PMID 24374639, PMID 7608137, PMID 1332308, PMID 8972579, PMID 8203164

Pathway: Cardiolipin Biosynthesis CL(14:1(9Z)/16:1(11Z)/18:0/18:0) (SMP0010271, PW011129)